# Microbial metabolism in diverse environments - Rathayibacter toxicus 70137
KEGG pathway rtx01120
Organism: Rathayibacter toxicus 70137 (Prokaryotes > Bacteria > Actinomycetota > Rathayibacter)
The steps and any description are KEGG's general ones. This genome's genes are matched to them by orthology.
Class: Pathway map

Pentose phosphate pathway (Pentose phosphate cycle) (module M00004, complete in this genome):
Step 1: beta-D-Glucose 6-phosphate <=> D-Glucono-1,5-lactone 6-phosphate. beta-D-Glucose 6-phosphate + NADP+ <=> D-Glucono-1,5-lactone 6-phosphate + NADPH + H+ (R02736, EC 1.1.1.363, 1.1.1.49). Catalysed by glucose-6-phosphate 1-dehydrogenase: TI83_04100, TI83_04885, TI83_06750. Alternatively: beta-D-Glucose 6-phosphate + NAD+ <=> D-Glucono-1,5-lactone 6-phosphate + NADH + H+ (R10907, EC 1.1.1.363). Catalysed by glucose-6-phosphate 1-dehydrogenase: TI83_04100, TI83_04885, TI83_06750.
Step 2: D-Glucono-1,5-lactone 6-phosphate <=> 6-Phospho-D-gluconate. D-Glucono-1,5-lactone 6-phosphate + H2O <=> 6-Phospho-D-gluconate (R02035, EC 3.1.1.31). Catalysed by 6-phosphogluconolactonase: TI83_06760.
Step 3: 6-Phospho-D-gluconate <=> D-Ribulose 5-phosphate. 6-Phospho-D-gluconate + NADP+ <=> D-Ribulose 5-phosphate + CO2 + NADPH + H+ (R01528, EC 1.1.1.44). Catalysed by 6-phosphogluconate dehydrogenase: TI83_00920, TI83_03710. Alternatively: 6-Phospho-D-gluconate + NAD+ <=> D-Ribulose 5-phosphate + CO2 + NADH + H+ (R10221, EC 1.1.1.343). Catalysed by 6-phosphogluconate dehydrogenase: TI83_00920, TI83_03710.
Step 4: D-Ribulose 5-phosphate <=> D-Xylulose 5-phosphate (R01529, EC 5.1.3.1). Catalysed by ribulose-phosphate 3-epimerase: TI83_07015.
Step 5: From the product of step 3: D-Ribulose 5-phosphate <=> D-Ribose 5-phosphate. D-Ribose 5-phosphate <=> D-Ribulose 5-phosphate (R01056, EC 5.3.1.6). Catalysed by ribose 5-phosphate isomerase B: TI83_06000.
Step 6: D-Ribose 5-phosphate + D-Xylulose 5-phosphate <=> Sedoheptulose 7-phosphate + D-Glyceraldehyde 3-phosphate. Sedoheptulose 7-phosphate + D-Glyceraldehyde 3-phosphate <=> D-Ribose 5-phosphate + D-Xylulose 5-phosphate (R01641, EC 2.2.1.1). Catalysed by transketolase: TI83_06735.
Step 7: Sedoheptulose 7-phosphate + D-Glyceraldehyde 3-phosphate <=> D-Erythrose 4-phosphate + D-Fructose 6-phosphate (R08575, EC 2.2.1.2). Catalysed by transaldolase: TI83_06740.
Step 8: D-Erythrose 4-phosphate + D-Xylulose 5-phosphate <=> D-Fructose 6-phosphate + D-Glyceraldehyde 3-phosphate. D-Fructose 6-phosphate + D-Glyceraldehyde 3-phosphate <=> D-Erythrose 4-phosphate + D-Xylulose 5-phosphate (R01067, EC 2.2.1.1). Catalysed by transketolase: TI83_06735.
Step 9: D-Fructose 6-phosphate <=> alpha-D-Glucose 6-phosphate. alpha-D-Glucose 6-phosphate <=> D-Fructose 6-phosphate (R13199, EC 5.3.1.9). Catalysed by glucose-6-phosphate isomerase: TI83_06745.
Step 10: alpha-D-Glucose 6-phosphate <=> beta-D-Glucose 6-phosphate (R02739, EC 5.3.1.9). Catalysed by glucose-6-phosphate isomerase: TI83_06745.

Reductive pentose phosphate cycle (Calvin cycle) (module M00165, partly present):
Step 1: CO2 + D-Ribulose 1,5-bisphosphate <=> 3-Phospho-D-glycerate. Reaction R00024. No gene is listed for this step.
Step 2: 3-Phospho-D-glycerate <=> 3-Phospho-D-glyceroyl phosphate. ATP + 3-Phospho-D-glycerate <=> ADP + 3-Phospho-D-glyceroyl phosphate (R01512, EC 2.7.2.3). Catalysed by phosphoglycerate kinase: pgk (TI83_06780).
Step 3: 3-Phospho-D-glyceroyl phosphate <=> D-Glyceraldehyde 3-phosphate. D-Glyceraldehyde 3-phosphate + Orthophosphate + NAD+ <=> 3-Phospho-D-glyceroyl phosphate + NADH + H+ (R01061, EC 1.2.1.12). Catalysed by glyceraldehyde 3-phosphate dehydrogenase (phosphorylating): TI83_06785.
Step 4: D-Glyceraldehyde 3-phosphate <=> Glycerone phosphate (R01015, EC 5.3.1.1). Catalysed by triosephosphate isomerase (TIM): TI83_06775.
Step 5: D-Glyceraldehyde 3-phosphate + Glycerone phosphate <=> D-Fructose 1,6-bisphosphate. D-Fructose 1,6-bisphosphate <=> Glycerone phosphate + D-Glyceraldehyde 3-phosphate (R01068, EC 4.1.2.13). Catalysed by fructose-bisphosphate aldolase, class II: TI83_08255.
Step 6: D-Fructose 1,6-bisphosphate <=> D-Fructose 6-phosphate. D-Fructose 1,6-bisphosphate + H2O <=> D-Fructose 6-phosphate + Orthophosphate (R00762, EC 3.1.3.11). Catalysed by fructose-1,6-bisphosphatase II: glpX (TI83_08250).
Step 7: D-Fructose 6-phosphate + D-Glyceraldehyde 3-phosphate <=> D-Erythrose 4-phosphate + D-Xylulose 5-phosphate. Reaction R01067 (TI83_06735), as in step 8 of module M00004.
Step 8: D-Erythrose 4-phosphate + Glycerone phosphate <=> Sedoheptulose 1,7-bisphosphate. Sedoheptulose 1,7-bisphosphate <=> Glycerone phosphate + D-Erythrose 4-phosphate (R01829, EC 4.1.2.13). Catalysed by fructose-bisphosphate aldolase, class II: TI83_08255.
Step 9: From the product of step 7: D-Erythrose 4-phosphate + D-Fructose 6-phosphate <=> Sedoheptulose 7-phosphate + D-Glyceraldehyde 3-phosphate. Reaction R08575 (TI83_06740), as in step 7 of module M00004.
Step 10: From the product of step 8: Sedoheptulose 1,7-bisphosphate <=> Sedoheptulose 7-phosphate. Reaction R01845. No gene is listed for this step.
Step 11: Sedoheptulose 7-phosphate + D-Glyceraldehyde 3-phosphate <=> D-Ribose 5-phosphate + D-Xylulose 5-phosphate. Reaction R01641 (TI83_06735), as in step 6 of module M00004.
Step 12: D-Ribose 5-phosphate <=> D-Ribulose 5-phosphate. Reaction R01056 (TI83_06000), as in step 5 of module M00004.
Step 13: From the product of step 11: D-Xylulose 5-phosphate <=> D-Ribulose 5-phosphate. Reaction R01529 (TI83_07015), as in step 4 of module M00004.
Step 14: D-Ribulose 5-phosphate <=> D-Ribulose 1,5-bisphosphate. Reaction R01523. No gene is listed for this step.

F420 biosynthesis, archaea (module M00378, partly present):
Step 1: 5-Amino-6-(1-D-ribitylamino)uracil <=> 5-Amino-5-(4-hydroxybenzyl)-6-(D-ribitylimino)-5,6-dihydrouracil. Reaction R12161. No gene is listed for this step.
Step 2: 5-Amino-5-(4-hydroxybenzyl)-6-(D-ribitylimino)-5,6-dihydrouracil <=> 7,8-Didemethyl-8-hydroxy-5-deazariboflavin. Reaction R12162. No gene is listed for this step.
Step 3: New starting compound: (2S)-2-Phospholactate <=> (2S)-Lactyl-2-diphospho-5'-guanosine. (2S)-2-Phospholactate + GTP <=> (2S)-Lactyl-2-diphospho-5'-guanosine + Diphosphate (R09397, EC 2.7.7.68). Catalysed by 2-phospho-L-lactate/phosphoenolpyruvate guanylyltransferase: TI83_07560.
Step 4: (2S)-Lactyl-2-diphospho-5'-guanosine + 7,8-Didemethyl-8-hydroxy-5-deazariboflavin <=> Coenzyme F420-0. 7,8-Didemethyl-8-hydroxy-5-deazariboflavin + (2S)-Lactyl-2-diphospho-5'-guanosine <=> Coenzyme F420-0 + GMP (R09398, EC 2.7.8.28). Catalysed by LPPG:FO 2-phospho-L-lactate transferase: TI83_05460.
Step 5: Coenzyme F420-0 <=> Coenzyme F420-1. Coenzyme F420-0 + GTP + L-Glutamate <=> Coenzyme F420-1 + GDP + Orthophosphate (R09399, EC 6.3.2.31). Catalysed by coenzyme F420-0:L-glutamate ligase / coenzyme F420-1:gamma-L-glutamate ligase: TI83_07565.
Step 6: Coenzyme F420-1 <=> Coenzyme F420. Coenzyme F420-1 + GTP + L-Glutamate <=> Coenzyme F420 + GDP + Orthophosphate (R09400, EC 6.3.2.34). Catalysed by coenzyme F420-0:L-glutamate ligase / coenzyme F420-1:gamma-L-glutamate ligase: TI83_07565.

Further reactions:
- Acetyl-CoA <=> Malonyl-CoA. ATP + Acetyl-CoA + HCO3- <=> ADP + Orthophosphate + Malonyl-CoA (R00742, EC 6.4.1.2). Catalysed by acetyl-CoA/propionyl-CoA/long-chain acyl-CoA carboxylase, biotin carboxylase, biotin carboxyl carrier protein: TI83_08935.
- Propanoyl-CoA <=> (S)-Methylmalonyl-CoA. ATP + Propanoyl-CoA + HCO3- <=> ADP + Orthophosphate + (S)-Methylmalonyl-CoA (R01859, EC 6.4.1.3). Catalysed by acetyl-CoA/propionyl-CoA/long-chain acyl-CoA carboxylase, biotin carboxylase, biotin carboxyl carrier protein: TI83_08935; propionyl-CoA/long-chain acyl-CoA carboxylase carboxyl transferase subunit: TI83_08910.
- Succinate <=> Fumarate. Quinone + Succinate <=> Hydroquinone + Fumarate (R02164, EC 1.3.5.1). Catalysed by succinate dehydrogenase flavoprotein subunit: TI83_09025; succinate dehydrogenase iron-sulfur subunit: TI83_09030; succinate dehydrogenase cytochrome b subunit: TI83_09015; succinate dehydrogenase membrane anchor subunit: TI83_09020.
- Fumarate <=> (S)-Malate. (S)-Malate <=> Fumarate + H2O (R01082, EC 4.2.1.2). Catalysed by fumarate hydratase, class II: aspA (TI83_08290).
- Acetoacetyl-CoA <=> Acetyl-CoA. 2 Acetyl-CoA <=> CoA + Acetoacetyl-CoA (R00238, EC 2.3.1.16). Catalysed by acetyl-CoA acyltransferase: TI83_06315.
- Phosphoenolpyruvate <=> Oxaloacetate. Orthophosphate + Oxaloacetate <=> H2O + Phosphoenolpyruvate + CO2 (R00345, EC 4.1.1.31). Catalysed by phosphoenolpyruvate carboxylase: TI83_04880.
- Succinate <=> Succinyl-CoA. ATP + Succinate + CoA <=> ADP + Orthophosphate + Succinyl-CoA (R00405, EC 6.2.1.5). Catalysed by succinyl-CoA synthetase alpha subunit: TI83_03080; succinyl-CoA synthetase beta subunit: TI83_03075.
- 2-Oxoglutarate <=> Isocitrate. Isocitrate + NADP+ <=> 2-Oxoglutarate + CO2 + NADPH + H+ (R00267, EC 1.1.1.42). Catalysed by isocitrate dehydrogenase: TI83_03105.
- Isocitrate <=> cis-Aconitate. Isocitrate <=> cis-Aconitate + H2O (R01900, EC 4.2.1.3). Catalysed by aconitate hydratase: acnA (TI83_06300).
- cis-Aconitate <=> Citrate. Citrate <=> cis-Aconitate + H2O (R01325, EC 4.2.1.3). Catalysed by aconitate hydratase: acnA.
- Oxaloacetate + Acetyl-CoA <=> Citrate. Citrate + CoA <=> Acetyl-CoA + H2O + Oxaloacetate (R00351, EC 2.3.3.1). Catalysed by citrate synthase: TI83_08100.
- Isocitrate <=> Oxalosuccinate. Isocitrate + NADP+ <=> Oxalosuccinate + NADPH + H+ (R01899, EC 1.1.1.42). Catalysed by isocitrate dehydrogenase: TI83_03105.
- Oxalosuccinate <=> 2-Oxoglutarate. Oxalosuccinate <=> 2-Oxoglutarate + CO2 (R00268, EC 1.1.1.42). Catalysed by isocitrate dehydrogenase: TI83_03105.
- 2-Oxoglutarate <=> L-Glutamate. L-Glutamate + NADP+ + H2O <=> 2-Oxoglutarate + Ammonia + NADPH + H+ (R00248, EC 1.4.1.13). Catalysed by glutamate synthase (NADPH) large chain: TI83_06960; glutamate synthase (NADPH) small chain: gltD (TI83_06955).
- 5-Aminopentanoate <=> 5-Oxopentanoate. 5-Aminopentanoate + 2-Oxoglutarate <=> 5-Oxopentanoate + L-Glutamate (R02274, EC 2.6.1.48). Catalysed by 4-aminobutyrate aminotransferase / (S)-3-amino-2-methylpropionate transaminase / 5-aminovalerate transaminase: TI83_07835, TI83_07845.
- 5-Oxopentanoate <=> Glutarate. 5-Oxopentanoate + NAD+ + H2O <=> Glutarate + NADH + H+ (R02401, EC 1.2.1.20). Catalysed by succinate-semialdehyde dehydrogenase / glutarate-semialdehyde dehydrogenase: TI83_09210.
- Glutaryl-CoA <=> Crotonoyl-CoA. Glutaryl-CoA + Electron-transferring flavoprotein <=> Crotonoyl-CoA + Reduced electron-transferring flavoprotein + CO2 (R02488, EC 1.3.8.6). Catalysed by glutaryl-CoA dehydrogenase: TI83_08770.
- Glycine <=> L-Serine. 5,10-Methylenetetrahydrofolate + Glycine + H2O <=> Tetrahydrofolate + L-Serine (R00945, EC 2.1.2.1). Catalysed by glycine hydroxymethyltransferase: TI83_03140.
- 2-Phospho-D-glycerate <=> Phosphoenolpyruvate. 2-Phospho-D-glycerate <=> Phosphoenolpyruvate + H2O (R00658, EC 4.2.1.11). Catalysed by enolase 1/2/3: eno (TI83_03745).
- trans-Cinnamate <=> cis-3-(3-Carboxyethenyl)-3,5-cyclohexadiene-1,2-diol. trans-Cinnamate + Oxygen + NADH + H+ <=> cis-3-(3-Carboxyethenyl)-3,5-cyclohexadiene-1,2-diol + NAD+ (R06783, EC 1.14.12.19). Catalysed by 3-phenylpropionate/trans-cinnamate dioxygenase ferredoxin component: TI83_06710.
- 3-Oxoadipyl-CoA <=> Succinyl-CoA. Succinyl-CoA + Acetyl-CoA <=> CoA + 3-Oxoadipyl-CoA (R00829, EC 2.3.1.16). Catalysed by acetyl-CoA acyltransferase: TI83_06315.
- Acetate <=> Acetyl phosphate. ATP + Acetate <=> ADP + Acetyl phosphate (R00315, EC 2.7.2.1). Catalysed by acetate kinase: TI83_09460.
- Acetate <=> Acetyl-CoA. ATP + Acetate + CoA <=> AMP + Diphosphate + Acetyl-CoA (R00235, EC 6.2.1.1). Catalysed by acetyl-CoA synthetase: TI83_01170, TI83_09375.
- 10-Formyltetrahydrofolate <=> 5,10-Methenyltetrahydrofolate. 5,10-Methenyltetrahydrofolate + H2O <=> 10-Formyltetrahydrofolate + H+ (R01655, EC 3.5.4.9). Catalysed by methylenetetrahydrofolate dehydrogenase (NADP+) / methenyltetrahydrofolate cyclohydrolase: TI83_03145.
- 5,10-Methenyltetrahydrofolate <=> 5,10-Methylenetetrahydrofolate. 5,10-Methylenetetrahydrofolate + NADP+ <=> 5,10-Methenyltetrahydrofolate + NADPH (R01220, EC 1.5.1.5). Catalysed by methylenetetrahydrofolate dehydrogenase (NADP+) / methenyltetrahydrofolate cyclohydrolase: TI83_03145.
- 5,10-Methylenetetrahydrofolate <=> 5-Methyltetrahydrofolate. 5-Methyltetrahydrofolate + NAD+ <=> 5,10-Methylenetetrahydrofolate + NADH + H+ (R07168, EC 1.5.1.54). Catalysed by methylenetetrahydrofolate reductase (NADH): TI83_09515.
- 3-Sulfopyruvate <=> Sulfoacetaldehyde. 3-Sulfopyruvate <=> Sulfoacetaldehyde + CO2 (R05774, EC 4.1.1.79). Catalysed by sulfopyruvate decarboxylase subunit alpha: TI83_02860; sulfopyruvate decarboxylase subunit beta: TI83_02250.
- L-Aspartate <=> 4-Phospho-L-aspartate. ATP + L-Aspartate <=> ADP + 4-Phospho-L-aspartate (R00480, EC 2.7.2.4). Catalysed by aspartate kinase: TI83_09445.
- 4-Phospho-L-aspartate <=> L-Aspartate 4-semialdehyde. L-Aspartate 4-semialdehyde + Orthophosphate + NADP+ <=> 4-Phospho-L-aspartate + NADPH + H+ (R02291, EC 1.2.1.11). Catalysed by aspartate-semialdehyde dehydrogenase: TI83_09440.
- Ascorbate <=> L-Ascorbate 6-phosphate. Protein N(pi)-phospho-L-histidine + Ascorbate <=> Protein histidine + L-Ascorbate 6-phosphate (R07671, EC 2.7.1.194). Catalysed by ascorbate PTS system EIIA or EIIAB component: TI83_08970; ascorbate PTS system EIIB component: TI83_08965.
- D-Fructose 6-phosphate <=> D-Fructose 1,6-bisphosphate. ATP + D-Fructose 6-phosphate <=> ADP + D-Fructose 1,6-bisphosphate (R00756, EC 2.7.1.11). Catalysed by ATP-dependent phosphofructokinase / diphosphate-dependent phosphofructokinase: TI83_02055.
- (Z)-But-2-ene-1,2,3-tricarboxylate <=> (2S,3R)-3-Hydroxybutane-1,2,3-tricarboxylate. (2S,3R)-3-Hydroxybutane-1,2,3-tricarboxylate <=> (Z)-But-2-ene-1,2,3-tricarboxylate + H2O (R04425, EC 4.2.1.99). Catalysed by aconitate hydratase A / 2-methylisocitrate dehydratase: acnA.
- (S)-Malate <=> Oxaloacetate. (S)-Malate + Quinone <=> Oxaloacetate + Hydroquinone (R00361, EC 1.1.5.4). Catalysed by malate dehydrogenase (quinone): TI83_09435.
- Pyruvate <=> Phosphoenolpyruvate. ATP + Pyruvate <=> ADP + Phosphoenolpyruvate (R00200, EC 2.7.1.40). Catalysed by pyruvate kinase: TI83_06950.
- Phosphoenolpyruvate <=> 3-Phosphonopyruvate (R00661, EC 5.4.2.9). Catalysed by phosphoenolpyruvate phosphomutase: TI83_02260.
- Phosphoenolpyruvate <=> Enolpyruvoyl-2-diphospho-5'-guanosine. Phosphoenolpyruvate + GTP <=> Enolpyruvoyl-2-diphospho-5'-guanosine + Diphosphate (R12646, EC 2.7.7.105). Catalysed by 2-phospho-L-lactate/phosphoenolpyruvate guanylyltransferase: TI83_07560.
- Enolpyruvoyl-2-diphospho-5'-guanosine + 7,8-Didemethyl-8-hydroxy-5-deazariboflavin <=> Dehydro coenzyme F420-0. Enolpyruvoyl-2-diphospho-5'-guanosine + 7,8-Didemethyl-8-hydroxy-5-deazariboflavin <=> GMP + Dehydro coenzyme F420-0 (R12648, EC 2.7.8.28). Catalysed by LPPG:FO 2-phospho-L-lactate transferase: TI83_05460.
- Pyruvate <=> Acetyl-CoA. Pyruvate + CoA + NAD+ <=> Acetyl-CoA + CO2 + NADH + H+ (R00209, EC 1.2.1.104). Catalysed by pyruvate dehydrogenase E1 component: TI83_05410; dihydrolipoyl dehydrogenase: TI83_00490; pyruvate dehydrogenase E2 component (dihydrolipoyllysine-residue acetyltransferase): TI83_06215.
- Succinate semialdehyde <=> Succinate. Succinate semialdehyde + NAD+ + H2O <=> Succinate + NADH + H+ (R00713, EC 1.2.1.16). Catalysed by succinate-semialdehyde dehydrogenase / glutarate-semialdehyde dehydrogenase: TI83_09210.
- Succinate semialdehyde <=> Succinate. Succinate semialdehyde + NADP+ + H2O <=> Succinate + NADPH + H+ (R00714, EC 1.2.1.16, 1.2.1.79). Catalysed by succinate-semialdehyde dehydrogenase / glutarate-semialdehyde dehydrogenase: TI83_09210.
- Oxaloacetate <=> Phosphoenolpyruvate. GTP + Oxaloacetate <=> GDP + Phosphoenolpyruvate + CO2 (R00431, EC 4.1.1.32). Catalysed by phosphoenolpyruvate carboxykinase (GTP): TI83_09105.
- Oxaloacetate <=> Phosphoenolpyruvate. ITP + Oxaloacetate <=> IDP + Phosphoenolpyruvate + CO2 (R00726, EC 4.1.1.32). Catalysed by phosphoenolpyruvate carboxykinase (GTP): TI83_09105.
- L-Glutamate <=> L-Glutamine. 2 L-Glutamate + NADP+ <=> L-Glutamine + 2-Oxoglutarate + NADPH + H+ (R00114, EC 1.4.1.13). Catalysed by glutamate synthase (NADPH) large chain: TI83_06960; glutamate synthase (NADPH) small chain: gltD.
- 2-Oxoglutarate <=> Succinyl-CoA. 2-Oxoglutarate + CoA + NAD+ <=> Succinyl-CoA + CO2 + NADH + H+ (R08549, EC 1.2.1.105). Catalysed by dihydrolipoyl dehydrogenase: TI83_00490; multifunctional 2-oxoglutarate metabolism enzyme: kgd (TI83_08480).
- 4-Aminobutanoate <=> Succinate semialdehyde. 4-Aminobutanoate + 2-Oxoglutarate <=> Succinate semialdehyde + L-Glutamate (R01648, EC 2.6.1.19). Catalysed by 4-aminobutyrate aminotransferase / (S)-3-amino-2-methylpropionate transaminase / 5-aminovalerate transaminase: TI83_07835, TI83_07845.
- L-Glutamate <=> L-Glutamyl-tRNA(Glu). tRNA(Glu) + L-Glutamate + ATP <=> L-Glutamyl-tRNA(Glu) + Diphosphate + AMP (R05578, EC 6.1.1.17). Catalysed by glutamyl-tRNA synthetase: TI83_04290.
- L-Glutamyl-tRNA(Glu) <=> (S)-4-Amino-5-oxopentanoate. L-Glutamyl-tRNA(Glu) + NADPH + H+ <=> (S)-4-Amino-5-oxopentanoate + tRNA(Glu) + NADP+ (R04109, EC 1.2.1.70). Catalysed by glutamyl-tRNA reductase: TI83_01970.
- (S)-4-Amino-5-oxopentanoate <=> 5-Aminolevulinate. 5-Aminolevulinate <=> (S)-4-Amino-5-oxopentanoate (R02272, EC 5.4.3.8). Catalysed by glutamate-1-semialdehyde 2,1-aminomutase: TI83_02025.
- 5-Aminolevulinate <=> Porphobilinogen. 2 5-Aminolevulinate <=> Porphobilinogen + 2 H2O (R00036, EC 4.2.1.24). Catalysed by porphobilinogen synthase: TI83_02020.
- Porphobilinogen <=> Hydroxymethylbilane. 4 Porphobilinogen + H2O <=> Hydroxymethylbilane + 4 Ammonia (R00084, EC 2.5.1.61). Catalysed by hydroxymethylbilane synthase: TI83_02010.
- Hydroxymethylbilane <=> Uroporphyrinogen III. Hydroxymethylbilane <=> Uroporphyrinogen III + H2O (R03165, EC 4.2.1.75). Catalysed by uroporphyrinogen-III synthase: TI83_02015.
- 3-Phospho-D-glycerate <=> 3-Phosphonooxypyruvate. 3-Phospho-D-glycerate + NAD+ <=> 3-Phosphonooxypyruvate + NADH + H+ (R01513, EC 1.1.1.95). Catalysed by D-3-phosphoglycerate dehydrogenase / 2-oxoglutarate reductase: TI83_04160.
- D-Fructose 6-phosphate <=> D-Fructose 1,6-bisphosphate. Diphosphate + D-Fructose 6-phosphate <=> Orthophosphate + D-Fructose 1,6-bisphosphate (R00764, EC 2.7.1.90). Catalysed by ATP-dependent phosphofructokinase / diphosphate-dependent phosphofructokinase: TI83_02055.
- D-Ribose 5-phosphate <=> 5-Phospho-alpha-D-ribose 1-diphosphate. ATP + D-Ribose 5-phosphate <=> AMP + 5-Phospho-alpha-D-ribose 1-diphosphate (R01049, EC 2.7.6.1). Catalysed by ribose-phosphate pyrophosphokinase: TI83_03705, TI83_10280.
- L-Serine <=> 5,10-Methylenetetrahydromethanopterin. L-Serine + 5,6,7,8-Tetrahydromethanopterin <=> 5,10-Methylenetetrahydromethanopterin + Glycine + H2O (R09099, EC 2.1.2.1). Catalysed by glycine hydroxymethyltransferase: TI83_03140.
- 2-Phospho-D-glycerate <=> 3-Phospho-D-glycerate (R01518, EC 5.4.2.11). Catalysed by 2,3-bisphosphoglycerate-dependent phosphoglycerate mutase: TI83_03270.
- alpha-D-Glucose 6-phosphate <=> beta-D-Fructose 6-phosphate (R02740, EC 5.3.1.9). Catalysed by glucose-6-phosphate isomerase: TI83_06745.
- 4-Hydroxybenzoate <=> 3,4-Dihydroxybenzoate. 4-Hydroxybenzoate + Oxygen + NADPH + H+ <=> 3,4-Dihydroxybenzoate + NADP+ + H2O (R01298, EC 1.14.13.2). Catalysed by p-hydroxybenzoate 3-monooxygenase: TI83_01365.
- D-Gluconic acid <=> 6-Phospho-D-gluconate. ATP + D-Gluconic acid <=> ADP + 6-Phospho-D-gluconate (R01737, EC 2.7.1.12). Catalysed by gluconokinase: TI83_04835.
- L-Aspartate 4-semialdehyde <=> (2S,4S)-4-Hydroxy-2,3,4,5-tetrahydrodipicolinate. L-Aspartate 4-semialdehyde + Pyruvate <=> (2S,4S)-4-Hydroxy-2,3,4,5-tetrahydrodipicolinate + H2O (R10147, EC 4.3.3.7). Catalysed by 4-hydroxy-tetrahydrodipicolinate synthase: TI83_02475, TI83_04450.
- 3-Oxopimeloyl-CoA <=> Glutaryl-CoA. 3-Oxopimeloyl-CoA + CoA <=> Glutaryl-CoA + Acetyl-CoA (R05586, EC 2.3.1.16). Catalysed by acetyl-CoA acyltransferase: TI83_06315.
- Ammonia <=> L-Glutamine. ATP + L-Glutamate + Ammonia <=> ADP + Orthophosphate + L-Glutamine (R00253, EC 6.3.1.2). Catalysed by glutamine synthetase: TI83_06190, TI83_06200.
- Acrylic acid <=> Acrylamide. Acrylic acid + Ammonia <=> Acrylamide + H2O (R05551, EC 3.5.1.4). Catalysed by amidase: TI83_03785.
- O-Succinyl-L-homoserine + Hydrogen sulfide <=> L-Homocysteine + Succinate (R01288, EC 2.5.1.48). Catalysed by cystathionine gamma-synthase: TI83_09600.
- Thiosulfate <=> Sulfite. Thiosulfate + Cyanide ion <=> Sulfite + Thiocyanate (R01931, EC 2.8.1.1). Catalysed by thiosulfate/3-mercaptopyruvate sulfurtransferase: TI83_03625, TI83_06340.
- D-Glucose 1-phosphate <=> UDP-glucose. UTP + D-Glucose 1-phosphate <=> Diphosphate + UDP-glucose (R00289, EC 2.7.7.9). Catalysed by UTP--glucose-1-phosphate uridylyltransferase: TI83_03530.
- UDP-glucose <=> UDP-glucuronate. UDP-glucose + H2O + 2 NAD+ <=> UDP-glucuronate + 2 NADH + 2 H+ (R00286, EC 1.1.1.22). Catalysed by UDPglucose 6-dehydrogenase: TI83_09405.
- O-Phospho-L-serine <=> L-Serine. O-Phospho-L-serine + H2O <=> L-Serine + Orthophosphate (R00582, EC 3.1.3.3). Catalysed by phosphoserine phosphatase: TI83_06605, TI83_10285.
- D-Fructose 1-phosphate <=> Glycerone phosphate. D-Fructose 1-phosphate <=> Glycerone phosphate + D-Glyceraldehyde (R02568, EC 4.1.2.13). Catalysed by fructose-bisphosphate aldolase, class II: TI83_08255.
- alpha-D-Glucose <=> beta-D-Glucose (R01602, EC 5.1.3.3). Catalysed by aldose 1-epimerase: TI83_03165.
- D-Glucono-1,5-lactone <=> D-Gluconic acid. D-Glucono-1,5-lactone + H2O <=> D-Gluconic acid (R01519, EC 3.1.1.17). Catalysed by gluconolactonase: TI83_01120.
- beta-D-Glucose <=> beta-D-Glucose 6-phosphate. ATP + beta-D-Glucose <=> ADP + beta-D-Glucose 6-phosphate (R01600, EC 2.7.1.2). Catalysed by glucokinase: TI83_04925.
- beta-D-Glucose <=> beta-D-Glucose 6-phosphate. Polyphosphate + beta-D-Glucose <=> Polyphosphate + beta-D-Glucose 6-phosphate (R02187, EC 2.7.1.63). Catalysed by polyphosphate glucokinase: TI83_06175.
- alpha-D-Glucose <=> alpha-D-Glucose 6-phosphate. ATP + alpha-D-Glucose <=> ADP + alpha-D-Glucose 6-phosphate (R01786, EC 2.7.1.2). Catalysed by glucokinase: TI83_04925.
- alpha-D-Glucose <=> alpha-D-Glucose 6-phosphate. Polyphosphate + alpha-D-Glucose <=> Polyphosphate + alpha-D-Glucose 6-phosphate (R02189, EC 2.7.1.63). Catalysed by polyphosphate glucokinase: TI83_06175.
- D-Glucose 1-phosphate <=> alpha-D-Glucose 6-phosphate (R00959, EC 5.4.2.2). Catalysed by phosphoglucomutase: TI83_02440.
- Pyridoxamine <=> Pyridoxal. Pyridoxamine + H2O + Oxygen <=> Pyridoxal + Ammonia + Hydrogen peroxide (R01710, EC 1.4.3.5). Catalysed by pyridoxamine 5'-phosphate oxidase: TI83_06850.
- Pyridoxine <=> Pyridoxal. Pyridoxine + Oxygen <=> Pyridoxal + Hydrogen peroxide (R01711, EC 1.4.3.5). Catalysed by pyridoxamine 5'-phosphate oxidase: TI83_06850.
- L-Homoserine <=> O-Phospho-L-homoserine. ATP + L-Homoserine <=> ADP + O-Phospho-L-homoserine (R01771, EC 2.7.1.39). Catalysed by homoserine kinase: TI83_08010.
- O-Phospho-L-homoserine <=> L-Threonine. O-Phospho-L-homoserine + H2O <=> L-Threonine + Orthophosphate (R01466, EC 4.2.3.1). Catalysed by threonine synthase: TI83_02310.
- L-Homoserine <=> L-Aspartate 4-semialdehyde. L-Homoserine + NAD+ <=> L-Aspartate 4-semialdehyde + NADH + H+ (R01773, EC 1.1.1.3). Catalysed by homoserine dehydrogenase: TI83_08020.
- L-Homoserine <=> L-Aspartate 4-semialdehyde. L-Homoserine + NADP+ <=> L-Aspartate 4-semialdehyde + NADPH + H+ (R01775, EC 1.1.1.3). Catalysed by homoserine dehydrogenase: TI83_08020.
- L-Homoserine <=> O-Succinyl-L-homoserine. Succinyl-CoA + L-Homoserine <=> CoA + O-Succinyl-L-homoserine (R01777, EC 2.3.1.46). Catalysed by homoserine O-acetyltransferase/O-succinyltransferase: TI83_08410.
- Pectate <=> 4-(4-Deoxy-alpha-D-gluc-4-enuronosyl)-D-galacturonate. Pectate <=> 4-(4-Deoxy-alpha-D-gluc-4-enuronosyl)-D-galacturonate + Pectate (R02361, EC 4.2.2.2). Catalysed by pectate lyase: TI83_10040.
- epsilon-Caprolactone <=> 6-Hydroxyhexanoic acid. epsilon-Caprolactone + H2O <=> 6-Hydroxyhexanoic acid (R03751, EC 3.1.1.17). Catalysed by gluconolactonase: TI83_01120.
- N-Succinyl-LL-2,6-diaminoheptanedioate <=> LL-2,6-Diaminoheptanedioate. N-Succinyl-LL-2,6-diaminoheptanedioate + H2O <=> Succinate + LL-2,6-Diaminoheptanedioate (R02734, EC 3.5.1.18). Catalysed by succinyl-diaminopimelate desuccinylase: TI83_08090.
- LL-2,6-Diaminoheptanedioate <=> meso-2,6-Diaminoheptanedioate (R02735, EC 5.1.1.7). Catalysed by diaminopimelate epimerase: TI83_04505.
- meso-2,6-Diaminoheptanedioate <=> L-Lysine. meso-2,6-Diaminoheptanedioate <=> L-Lysine + CO2 (R00451, EC 4.1.1.20). Catalysed by diaminopimelate decarboxylase: TI83_05485, TI83_08025.
- D-Fructose <=> D-Fructose 1-phosphate. Protein N(pi)-phospho-L-histidine + D-Fructose <=> Protein histidine + D-Fructose 1-phosphate (R03232, EC 2.7.1.202). Catalysed by fructose PTS system EIIA component: TI83_09050; fructose PTS system EIIBC or EIIC component: TI83_09055.
- D-Allose 6-phosphate <=> D-Allulose 6-phosphate (R09030, EC 5.3.1.6). Catalysed by ribose 5-phosphate isomerase B: TI83_06000.
- D-Allulose 6-phosphate <=> D-Fructose 6-phosphate (R09031, EC 5.1.3.-). Catalysed by D-allulose-6-phosphate 3-epimerase: TI83_10275.
- 7-Methyl-3-oxo-6-octenoyl-CoA <=> 5-Methylhex-4-enoyl-CoA + Acetyl-CoA. 7-Methyl-3-oxo-6-octenoyl-CoA + CoA <=> 5-Methylhex-4-enoyl-CoA + Acetyl-CoA (R08091, EC 2.3.1.16). Catalysed by acetyl-CoA acyltransferase: TI83_06315.
- 5-Methyl-3-oxo-4-hexenoyl-CoA <=> 3-Methylcrotonyl-CoA. 5-Methyl-3-oxo-4-hexenoyl-CoA + CoA <=> 3-Methylcrotonyl-CoA + Acetyl-CoA (R08095, EC 2.3.1.16). Catalysed by acetyl-CoA acyltransferase: TI83_06315.
- 2-Aminoethylphosphonate <=> Phosphonoacetaldehyde. 2-Aminoethylphosphonate + Pyruvate <=> Phosphonoacetaldehyde + L-Alanine (R04152, EC 2.6.1.37). Catalysed by 2-aminoethylphosphonate-pyruvate transaminase: TI83_05905.
- O-Phospho-L-serine <=> 3-Phosphonooxypyruvate. O-Phospho-L-serine + 2-Oxoglutarate <=> 3-Phosphonooxypyruvate + L-Glutamate (R04173, EC 2.6.1.52). Catalysed by phosphoserine aminotransferase: TI83_03390.
- 2,3,4,5-Tetrahydrodipicolinate <=> (2S,4S)-4-Hydroxy-2,3,4,5-tetrahydrodipicolinate. 2,3,4,5-Tetrahydrodipicolinate + NAD+ + H2O <=> (2S,4S)-4-Hydroxy-2,3,4,5-tetrahydrodipicolinate + NADH + H+ (R04198, EC 1.17.1.8). Catalysed by 4-hydroxy-tetrahydrodipicolinate reductase: TI83_04430.
- 2,3,4,5-Tetrahydrodipicolinate <=> (2S,4S)-4-Hydroxy-2,3,4,5-tetrahydrodipicolinate. 2,3,4,5-Tetrahydrodipicolinate + NADP+ + H2O <=> (2S,4S)-4-Hydroxy-2,3,4,5-tetrahydrodipicolinate + NADPH + H+ (R04199, EC 1.17.1.8). Catalysed by 4-hydroxy-tetrahydrodipicolinate reductase: TI83_04430.
- 2,3,4,5-Tetrahydrodipicolinate <=> N-Succinyl-2-L-amino-6-oxoheptanedioate. Succinyl-CoA + 2,3,4,5-Tetrahydrodipicolinate + H2O <=> CoA + N-Succinyl-2-L-amino-6-oxoheptanedioate (R04365, EC 2.3.1.117). Catalysed by 2,3,4,5-tetrahydropyridine-2,6-dicarboxylate N-succinyltransferase: TI83_08095.
- N-Succinyl-LL-2,6-diaminoheptanedioate <=> N-Succinyl-2-L-amino-6-oxoheptanedioate. N-Succinyl-LL-2,6-diaminoheptanedioate + 2-Oxoglutarate <=> N-Succinyl-2-L-amino-6-oxoheptanedioate + L-Glutamate (R04475, EC 2.6.1.17). Catalysed by acetylornithine/N-succinyldiaminopimelate aminotransferase: TI83_04615.
- Benzoylacetyl-CoA <=> Benzoyl-CoA. Benzoylacetyl-CoA + CoA <=> Benzoyl-CoA + Acetyl-CoA (R05506, EC 2.3.1.16). Catalysed by acetyl-CoA acyltransferase: TI83_06315.
- Phenylpropanoate <=> cis-3-(Carboxy-ethyl)-3,5-cyclo-hexadiene-1,2-diol. Phenylpropanoate + Oxygen + NADH + H+ <=> cis-3-(Carboxy-ethyl)-3,5-cyclo-hexadiene-1,2-diol + NAD+ (R06782, EC 1.14.12.19). Catalysed by 3-phenylpropionate/trans-cinnamate dioxygenase ferredoxin component: TI83_06710.
- 2-Phenylacetamide <=> Phenylacetic acid. 2-Phenylacetamide + H2O <=> Phenylacetic acid + Ammonia (R02540, EC 3.5.1.4). Catalysed by amidase: TI83_03785.
- Benzamide <=> Benzoate. Benzamide + H2O <=> Benzoate + Ammonia (R05590, EC 3.5.1.4). Catalysed by amidase: TI83_03785.
- Methanesulfonic acid <=> Sulfite. Methanesulfonic acid + Reduced FMN + Oxygen <=> FMN + Sulfite + H2O + Formaldehyde (R10206, EC 1.14.14.34, 1.14.14.5). Catalysed by FMN reductase: TI83_02230.
- 3,24-Dioxocholest-4-en-26-oyl-CoA <=> 3-Oxochol-4-en-24-oyl-CoA. 3,24-Dioxocholest-4-en-26-oyl-CoA + CoA <=> 3-Oxochol-4-en-24-oyl-CoA + Propanoyl-CoA (R13467, EC 2.3.1.16). Catalysed by acetyl-CoA acyltransferase: TI83_06315.
- 3,22-Dioxochol-4-en-24-oyl-CoA <=> 3-Oxopregnene-20-carboxyl-CoA. 3,22-Dioxochol-4-en-24-oyl-CoA + CoA <=> 3-Oxopregnene-20-carboxyl-CoA + Acetyl-CoA (R13471, EC 2.3.1.16). Catalysed by acetyl-CoA acyltransferase: TI83_06315.
- 3-[(3aS,4S,5R,7aS)-5-Hydroxy-7a-methyl-1-oxooctahydro-1H-inden-4-yl]-3-oxopropanoyl-CoA <=> (3aS,4S,5R,7aS)-5-Hydroxy-7a-methyl-1-oxooctahydro-1H-indene-4-carboxyl-CoA + Acetyl-CoA. 3-[(3aS,4S,5R,7aS)-5-Hydroxy-7a-methyl-1-oxooctahydro-1H-inden-4-yl]-3-oxopropanoyl-CoA + CoA <=> (3aS,4S,5R,7aS)-5-Hydroxy-7a-methyl-1-oxooctahydro-1H-indene-4-carboxyl-CoA + Acetyl-CoA (R13479, EC 2.3.1.16). Catalysed by acetyl-CoA acyltransferase: TI83_06315.
- 9-Carboxy-6-methyl-3,7-dioxononanoyl-CoA <=> 7-Carboxy-4-methyl-5-oxoheptanoyl-CoA. 9-Carboxy-6-methyl-3,7-dioxononanoyl-CoA + CoA <=> 7-Carboxy-4-methyl-5-oxoheptanoyl-CoA + Acetyl-CoA (R13483, EC 2.3.1.16). Catalysed by acetyl-CoA acyltransferase: TI83_06315.

Modules complete in this genome:
- Pentose phosphate pathway (Pentose phosphate cycle) (M00004)
- Pentose phosphate pathway, oxidative phase, glucose-6P => ribulose-5P (M00006)
- Pentose phosphate pathway, non-oxidative phase, fructose-6P => ribose-5P (M00007)
